Path2Models BMID000000142802: Primary bile acid biosynthesis
Organism: Listeria monocytogenes SLCC5850
2 reactions and 2 genes.
The model assigns no subsystems; reactions are grouped by the KEGG pathway of their KEGG reaction, so a group may be only a fragment of its pathway. Arrows are two-way because the pipeline did not curate directions.

1. Glycocholate amidohydrolase (MNXR5927_i), EC 3.5.1.24
   glycocholate + H2O <-> glycine + cholate  (intracellular)
   Genes: LMOSLCC5850_0448 or LMOSLCC5850_2128

2. Taurocholate amidohydrolase (MNXR35763_i), EC 3.5.1.24
   H2O + Taurocholate <-> taurine + cholate  (intracellular)
   Genes: LMOSLCC5850_0448 or LMOSLCC5850_2128